One subsystem of AGORA2 Salmonella enterica subsp enterica serovar Heidelberg str 41566, a genome-scale metabolic model of Salmonella enterica subsp enterica serovar Heidelberg str 41566, version 2.01: 7 reactions and 10 genes.

1. Carnityl-CoA dehydratse, EC 4.2.1.149
   L-Carnitinyl-CoA ⇌ crotonobetainyl-CoA + H2O  (cytosol)
   Genes: WP_000004385.1 or SEEH1566_RS40595

2. 2,3-dihydroxybenzoate adenylate synthase, EC 2.7.7.58
   2,3-Dihydroxybenzoate + ATP + H+ → (2,3-Dihydroxybenzoyl)adenylate + Diphosphate  (cytosol)
   Genes: SEEH1566_RS46065

3. Protein arginine iminohydrolase
   L-Arginyl-Protein + H2O + H+ ⇌ Ammonium + Protein L-citrulline  (cytosol)
   Genes: SEEH1566_RS45685

4. NADPH protein-disulfide oxidoreductase
   NADP+ + Protein dithiol ⇌ H+ + NADPH + Protein disulfide  (cytosol)
   Genes: SEEH1566_RS45295

5. Tricarballylate oxidase
   Ubiquinone-8 + Tricarballylate → cis-Aconitate + Ubiquinol-8  (cytosol)
   Genes: SEEH1566_RS36110 and SEEH1566_RS36115

6. triphosphoribosyl-dephospho-CoA synthase
   ATP + Dephospho-CoA + H+ ⇌ Adenine + 2-(5-triphosphoribosyl)-3-dephospho-CoA  (cytosol)
   Genes: WP_000706208.1 or SEEH1566_RS32410

7. Peptide-methionine thioredoxin-disulfide S-oxidoreductase
   H2O + Peptide-L-methionine + Oxidized thioredoxin ⇌ Peptide-L-methionine (R)-S-oxide + Reduced thioredoxin  (cytosol)
   Genes: SEEH1566_RS39815

Genes: WP_000004385.1, SEEH1566_RS40595, SEEH1566_RS46065, SEEH1566_RS45685, SEEH1566_RS45295, SEEH1566_RS36110, SEEH1566_RS36115, WP_000706208.1, SEEH1566_RS32410, SEEH1566_RS39815

Subsystem: Others